# Cardiolipin Biosynthesis CL(15:0/16:0/18:3(9Z,12Z,15Z)/20:4(5Z,8Z,11Z,14Z)) (SMP0097835, PW098858)

Organism: Drosophila melanogaster
Category: Metabolite Pathway / Metabolic

## Description
Cardiolipin (CL) is an important component of the inner mitochondrial membrane where it constitutes about 20% of the total lipid composition. It is essential for the optimal function of numerous enzymes that are involved in mitochondrial energy metabolism (Wikipedia). Cardiolipin biosynthesis occurs mainly in the mitochondria, but there also exists an alternative synthesis route for CDP-diacylglycerol that takes place in the endoplasmic reticulum. This second route may supplement this pathway. All membrane-localized enzymes are coloured dark green in the image. First, dihydroxyacetone phosphate (or glycerone phosphate) from glycolysis is used by the cytosolic enzyme glycerol-3-phosphate dehydrogenase [NAD(+)] to synthesize sn-glycerol 3-phosphate. Second, the mitochondrial outer membrane enzyme glycerol-3-phosphate acyltransferase esterifies an acyl-group to the sn-1 position of sn-glycerol 3-phosphate to form 1-acyl-sn-glycerol 3-phosphate (lysophosphatidic acid or LPA). Third, the enzyme 1-acyl-sn-glycerol-3-phosphate acyltransferase converts LPA into phosphatidic acid (PA or 1,2-diacyl-sn-glycerol 3-phosphate) by esterifying an acyl-group to the sn-2 position of the glycerol backbone. PA is then transferred to the inner mitochondrial membrane to continue cardiolipin synthesis. Fourth, magnesium-dependent phosphatidate cytidylyltransferase catalyzes the conversion of PA into CDP-diacylglycerol. Fifth, CDP-diacylglycerol--glycerol-3-phosphate 3-phosphatidyltransferase synthesizes phosphatidylglycerophosphate (PGP). Sixth, phosphatidylglycerophosphatase and protein-tyrosine phosphatase dephosphorylates PGP to form phosphatidylglycerol (PG). Last, cardiolipin synthase catalyzes the synthesis of cardiolipin by transferring a phosphatidyl group from a second CDP-diacylglycerol to PG. It requires a divalent metal cation cofactor.

## Proteins
Phosphatidate cytidylyltransferase (CdsA-RA, B6IDT4); BcDNA.GH07066 (mino, Q9Y137); 1-acyl-sn-glycerol-3-phosphate acyltransferase (Agpat1, Q9VYJ4); Glycerol-3-phosphate dehydrogenase [NAD(+)], cytoplasmic (Gpdh, Q9VML0); CDP-diacylglycerol--glycerol-3-phosphate 3-phosphatidyltransferase (PL D, Q9VE36); Phosphatidylglycerophosphatase and protein-tyrosine phosphatase 1 (PTPMT1, Q9VCI6); Probable cardiolipin synthase (CMP-forming) (CLS, Q9VBN4)

## Metabolites
CDP-DG(15:0/16:0); CDP-DG(18:3(9Z,12Z,15Z)/20:4(5Z,8Z,11Z,14Z)); CL(15:0/16:0/18:3(9Z,12Z,15Z)/20:4(5Z,8Z,11Z,14Z)); Coenzyme A; Cytidine monophosphate; Cytidine triphosphate; Dihydroxyacetone phosphate; Glycerol 3-phosphate; Hydrogen Ion; LPA(15:0/0:0); NAD; NADH; PA(15:0/16:0); PG(15:0/16:0); PGP(15:0/16:0); Palmityl-CoA; Pentadecanoyl-CoA; Phosphate; Pyrophosphate; Water

## Reactions and transport
1. NADH + Dihydroxyacetone phosphate + Hydrogen Ion => NAD + Glycerol 3-phosphate; catalysed by Glycerol-3-phosphate dehydrogenase [NAD(+)], cytoplasmic (Gpdh)
2. Pentadecanoyl-CoA + Glycerol 3-phosphate => Coenzyme A + LPA(15:0/0:0); catalysed by BcDNA.GH07066 (mino)
3. Palmityl-CoA + LPA(15:0/0:0) => Coenzyme A + PA(15:0/16:0); catalysed by 1-acyl-sn-glycerol-3-phosphate acyltransferase (Agpat1)
4. Transport: PA(15:0/16:0) [Mitochondrial Outer Membrane] => PA(15:0/16:0) [Mitochondrial Inner Membrane]
5. Cytidine triphosphate + PA(15:0/16:0) => CDP-DG(15:0/16:0) + Pyrophosphate; catalysed by Phosphatidate cytidylyltransferase (CdsA-RA); EC 2.7.7.41
6. CDP-DG(15:0/16:0) + Glycerol 3-phosphate => Cytidine monophosphate + PGP(15:0/16:0); catalysed by CDP-diacylglycerol--glycerol-3-phosphate 3-phosphatidyltransferase (PL D); EC 2.7.8.5
7. PGP(15:0/16:0) + Water => PG(15:0/16:0) + Phosphate; catalysed by Phosphatidylglycerophosphatase and protein-tyrosine phosphatase 1 (PTPMT1)
8. CDP-DG(18:3(9Z,12Z,15Z)/20:4(5Z,8Z,11Z,14Z)) + PG(15:0/16:0) => Cytidine monophosphate + CL(15:0/16:0/18:3(9Z,12Z,15Z)/20:4(5Z,8Z,11Z,14Z)); catalysed by Probable cardiolipin synthase (CMP-forming) (CLS)

## Linked pathways
Glycolysis via Dihydroxyacetone phosphate

## References
PMID 21676256, PMID 22409430, PMID 21985965, PMID 10731132, PMID 12537568, PMID 12537572